Terpenoid backbone biosynthesis - Methanococcus maripaludis C7
KEGG pathway mmz00900
Organism: Methanococcus maripaludis C7 (Prokaryotes > Archaea > Methanobacteriota > Methanococcus)
Genes are placed on KEGG's reference pathway by orthology. The organism may not use every step.
Class: Metabolism > Metabolism of terpenoids and polyketides

## C5 isoprenoid biosynthesis, mevalonate pathway, archaea (module M00849, complete in this genome)
Step 1: Acetyl-CoA <=> Acetoacetyl-CoA. 2 Acetyl-CoA <=> CoA + Acetoacetyl-CoA (R00238, EC 2.3.1.9). Catalysed by acetyl-CoA C-acetyltransferase: MmarC7_0459.
Step 2: Acetoacetyl-CoA + Acetyl-CoA => (S)-3-Hydroxy-3-methylglutaryl-CoA. (S)-3-Hydroxy-3-methylglutaryl-CoA + CoA <=> Acetyl-CoA + H2O + Acetoacetyl-CoA (R01978, EC 2.3.3.10). Catalysed by hydroxymethylglutaryl-CoA synthase: MmarC7_0458.
Step 3: (S)-3-Hydroxy-3-methylglutaryl-CoA => (R)-Mevalonate. (R)-Mevalonate + CoA + 2 NADP+ <=> (S)-3-Hydroxy-3-methylglutaryl-CoA + 2 NADPH + 2 H+ (R02082, EC 1.1.1.34). Catalysed by hydroxymethylglutaryl-CoA reductase (NADPH): MmarC7_1086.
Step 4: (R)-Mevalonate => (R)-5-Phosphomevalonate. ATP + (R)-Mevalonate <=> ADP + (R)-5-Phosphomevalonate (R02245, EC 2.7.1.36). Catalysed by mevalonate kinase: MmarC7_0580.
Step 5: (R)-5-Phosphomevalonate => trans-Anhydromevalonate 5-phosphate. (R)-5-Phosphomevalonate <=> trans-Anhydromevalonate 5-phosphate + H2O (R12894, EC 4.2.1.182). Catalysed by phosphomecalonate degydratase small subunit: MmarC7_0149; phosphomecalonate degydratase large subunit: MmarC7_0935.
Step 6: trans-Anhydromevalonate 5-phosphate => Isopentenyl phosphate. trans-Anhydromevalonate 5-phosphate <=> Isopentenyl phosphate + CO2 (R12895, EC 4.1.1.126). Catalysed by flavin prenyltransferase: MmarC7_0800; anhydromevalonate phosphate decarboxylase: MmarC7_0533.
Step 7: From the product of step 3: (R)-Mevalonate => (R)-Mevalonate 3-phosphate. Reaction R10779. No gene is listed for this step.
Step 8: (R)-Mevalonate 3-phosphate => (R)-Mevalonate 3,5-bisphosphate. Reaction R10780. No gene is listed for this step.
Step 9: (R)-Mevalonate 3,5-bisphosphate => Isopentenyl phosphate. Reaction R10781. No gene is listed for this step.
Step 10: Isopentenyl phosphate => Isopentenyl diphosphate. ATP + Isopentenyl phosphate <=> ADP + Isopentenyl diphosphate (R10093, EC 2.7.4.26). Catalysed by isopentenyl phosphate kinase: MmarC7_0918.
Step 11: Isopentenyl diphosphate <=> Dimethylallyl diphosphate (R01123, EC 5.3.3.2). Catalysed by isopentenyl-diphosphate Delta-isomerase: MmarC7_1040.

## C10-C20 isoprenoid biosynthesis, bacteria (module M00364, complete in this genome)
Step 1: Dimethylallyl diphosphate + Isopentenyl diphosphate => Geranyl diphosphate. Dimethylallyl diphosphate + Isopentenyl diphosphate <=> Diphosphate + Geranyl diphosphate (R01658, EC 2.5.1.1). Catalysed by geranylgeranyl diphosphate synthase, type I: MmarC7_1042.
Step 2: Geranyl diphosphate + Isopentenyl diphosphate => trans,trans-Farnesyl diphosphate. Geranyl diphosphate + Isopentenyl diphosphate <=> Diphosphate + trans,trans-Farnesyl diphosphate (R02003, EC 2.5.1.10). Catalysed by geranylgeranyl diphosphate synthase, type I: MmarC7_1042.
Step 3: trans,trans-Farnesyl diphosphate + Isopentenyl diphosphate => Geranylgeranyl diphosphate. trans,trans-Farnesyl diphosphate + Isopentenyl diphosphate <=> Diphosphate + Geranylgeranyl diphosphate (R02061, EC 2.5.1.29). Catalysed by geranylgeranyl diphosphate synthase, type I: MmarC7_1042.

## Further reactions
  Geranylgeranyl diphosphate => tritrans,heptacis-Undecaprenyl diphosphate. Geranylgeranyl diphosphate + 7 Isopentenyl diphosphate <=> 7 Diphosphate + tritrans,heptacis-Undecaprenyl diphosphate (R09730, EC 2.5.1.89). Catalysed by tritrans,polycis-undecaprenyl-diphosphate synthase [geranylgeranyl-diphosphate specific]: MmarC7_0590.

## Modules complete in this genome
  C10-C20 isoprenoid biosynthesis, bacteria (M00364)
  C10-C20 isoprenoid biosynthesis, archaea (M00365)
  C5 isoprenoid biosynthesis, mevalonate pathway, archaea (M00849)
